3,6-anhydro-alpha-L-galactopyranose degradation in Phycisphaera mikurensis
Subsystem of Phycisphaera-mikurensis (paromita98/RECONSTRUCTION-OF-GENOME-SCALE-METABOLIC-MODEL), a genome-scale metabolic model of Phycisphaera mikurensis. It holds 6 reactions and 3 genes.

reaction | equation | compartment | EC | gene rule | PMID
rxn01123_c0: ATP:2-dehydro-3-deoxy-D-gluconate 6-phosphotransferase | ATP + 2-keto-3-deoxygluconate => H+ + ADP + 2-Keto-3-deoxy-6-phosphogluconate | cytosol | 2.7.1.178, 2.7.1.45 | NC_017080_1_3319311_3320360 | -
rxn03884_c0: 2-dehydro-3-deoxy-D-gluconate-6-phosphate D-glyceraldehyde-3-phosphate-lyase | 2-Keto-3-deoxy-6-phosphogluconate <=> Pyruvate + Glyceraldehyde3-phosphate | cytosol | 4.1.2.55, 4.1.2.14 | - | -
rxn00783_c0: 2-dehydro-3-deoxy-D-galactonate-6-phosphate D-glyceraldehyde-3-phosphate-lyase (pyruvate-forming) | 2-Dehydro-3-deoxy-D-galactonate 6-phosphate <=> Pyruvate + Glyceraldehyde3-phosphate | cytosol | 4.1.2.55, 4.1.2.14 | - | -
rxn15044_c0: D-4-Hydroxy-2-oxoglutarate glyoxylate-lyase | (2R)-2-hydroxy-4-oxopentanedioate <=> Pyruvate + Glyoxalate | cytosol | 4.1.1.112, 4.1.1.3, 7.2.4.2 | NC_017080_1_1843150_1844703 | -
rxn01124_c0: 2-Dehydro-3-deoxy-D-gluconate:NAD+ 5-oxidoreductase | NAD + 2-keto-3-deoxygluconate <=> H+ + NADH + 2,5-Diketo-3-deoxy-D-gluconate | cytosol | 1.1.1.125 | NC_017080_1_3042995_3042228 | -
rxn15220_c0: ATP:2-dehydro-3-deoxy-D-gluconate 6-phosphotransferase | ATP + 2-keto-3-deoxygluconate => H+ + ADP + 2-Dehydro-3-deoxy-D-galactonate 6-phosphate | cytosol | 2.7.1.178, 2.7.1.45 | NC_017080_1_3319311_3320360 | -